Valine, leucine and isoleucine biosynthesis in Vibrio cholerae serotype O1 (strain ATCC 39541 / Ogawa 395 / O395)
Subsystem of Path2Models BMID000000141878, a genome-scale metabolic model of Vibrio cholerae serotype O1 (strain ATCC 39541 / Ogawa 395 / O395). It holds 24 reactions and 28 genes.
The model assigns no subsystems; reactions are grouped by the KEGG pathway of their KEGG reaction, so a group may be only a fragment of its pathway. Arrows are two-way because the pipeline did not curate directions.

1. R03898 (MNXR15483_i), EC 4.2.1.35
   H2O + citraconate(2-) <-> D-erythro-3-methylmalate(2-)  (intracellular)
   Genes: VC0395_A2067 or VC0395_A2068

2. (2R,3S)-3-methylmalate:NAD+ oxidoreductase (MNXR14719_i), EC 1.1.1.85, 1.1.1.n5
   NADH(2-) + CO(2) + 2-oxobutanoate <-> D-erythro-3-methylmalate(2-) + NAD(+)  (intracellular)
   Genes: VC0395_A2066

3. 3-Isopropylmalate:NAD+ oxidoreductase (MNXR3132_i), EC 1.1.1.85
   H(+) + NADH(2-) + (2S)-2-isopropyl-3-oxosuccinate(2-) <-> NAD(+) + (2R,3S)-3-isopropylmalate(2-)  (intracellular)
   Genes: VC0395_A2066 or MetaCyc_GI4W_2134_MONOMER

4. 3-Isopropylmalate hydro-lyase (MNXR3133_i), EC 4.2.1.33
   (2R,3S)-3-isopropylmalate(2-) <-> 2-isopropylmaleate(2-) + H2O  (intracellular)
   Genes: VC0395_A2067 or VC0395_A2068 or MetaCyc_GI4W_2135_MONOMER or MetaCyc_GI4W_2136_MONOMER

5. 2-Isopropylmalate hydro-lyase (MNXR3134_i), EC 4.2.1.33
   (2S)-2-isopropylmalate(2-) <-> 2-isopropylmaleate(2-) + H2O  (intracellular)
   Genes: VC0395_A2067 or VC0395_A2068 or MetaCyc_GI4W_2135_MONOMER or MetaCyc_GI4W_2136_MONOMER

6. L-leucine:NAD+ oxidoreductase (deaminating) (MNXR5732_i), EC 1.4.1.9
   H(+) + NADH(2-) + NH4(+) + 4-methyl-2-oxopentanoate <-> L-leucine zwitterion + H2O + NAD(+)  (intracellular)
   Genes: VC0395_A2490

7. L-Leucine:2-oxoglutarate aminotransferase (MNXR31792_i), EC 2.6.1.42, 2.6.1.6, 2.6.1.67
   4-methyl-2-oxopentanoate + L-glutamate <-> L-leucine zwitterion + 2-oxoglutarate  (intracellular)
   Genes: VC0395_A2490 or MetaCyc_GI4W_2527_MONOMER

8. L-Valine:2-oxoglutarate aminotransferase (MNXR32586_i), EC 2.6.1.42, 2.6.1.6
   3-methyl-2-oxobutanoate + L-glutamate <-> L-valine zwitterion + 2-oxoglutarate  (intracellular)
   Genes: VC0395_A2490 or VC0395_A1563 or VC0395_A2500 or MetaCyc_GI4W_2527_MONOMER

9. L-Isoleucine:2-oxoglutarate aminotransferase (MNXR31743_i), EC 2.6.1.42, 2.6.1.67
   2-oxoglutarate + L-isoleucine zwitterion <-> (S)-3-methyl-2-oxovalerate + L-glutamate  (intracellular)
   Genes: VC0395_A2490 or MetaCyc_GI4W_2527_MONOMER

10. (R)-2,3-Dihydroxy-3-methylpentanoate hydro-lyase (MNXR1536_i), EC 4.2.1.9
   H2O + (S)-3-methyl-2-oxovalerate <-> (2R,3R)-2,3-dihydroxy-3-methylpentanoate  (intracellular)
   Genes: VC0395_A2491 or MetaCyc_GI4W_2528_MONOMER

11. (R)-2,3-Dihydroxy-3-methylpentanoate:NADP+ oxidoreductase (isomerizing) (MNXR15892_i), EC 1.1.1.86
   H(+) + (R)-3-hydroxy-3-methyl-2-oxopentanoate + NADPH <-> (2R,3R)-2,3-dihydroxy-3-methylpentanoate + NADP(+)  (intracellular)
   Genes: VC0395_A2550

12. (R)-2,3-Dihydroxy-3-methylbutanoate:NADP+ oxidoreductase (isomerizing) (MNXR15675_i), EC 1.1.1.86
   H(+) + 3-hydroxy-3-methyl-2-oxobutanoate + NADPH <-> NADP(+) + 2,3-dihydroxy-3-methylbutanoate  (intracellular)
   Genes: VC0395_A2550

13. 2,3-Dihydroxy-3-methylbutanoate hydro-lyase (MNXR1535_i), EC 4.2.1.9
   2,3-dihydroxy-3-methylbutanoate <-> H2O + 3-methyl-2-oxobutanoate  (intracellular)
   Genes: VC0395_A2491 or MetaCyc_GI4W_2528_MONOMER

14. acetyl-CoA:3-methyl-2-oxobutanoate C-acetyltransferase (thioester-hydrolysing, carboxymethyl-forming) (MNXR3135_i), EC 2.3.3.13, 4.1.3.12
   H2O + acetyl-CoA(4-) + 3-methyl-2-oxobutanoate <-> H(+) + CoA + (2S)-2-isopropylmalate(2-)  (intracellular)
   Genes: VC0395_A2065 or MetaCyc_GI4W_2133_MONOMER

15. L-Valine:pyruvate aminotransferase (MNXR5342_i), EC 2.6.1.66
   3-methyl-2-oxobutanoate + L-alanine zwitterion <-> L-valine zwitterion + pyruvate  (intracellular)
   Genes: VC0395_A1563 or VC0395_A2500 or VC0395_A2490 or MetaCyc_GI4W_2537_MONOMER

16. pyruvate:2-oxobutanoate acetaldehydetransferase (decarboxylating) (MNXR385_i), EC 2.2.1.6, 4.1.3.18
   H(+) + 2-oxobutanoate + pyruvate <-> (S)-2-hydroxy-2-ethyl-3-oxobutanoate + CO(2)  (intracellular)
   Genes: VC0395_A1192 or VC0395_A2058 or VC0395_A2059 or VC0395_A2488 or VC0395_A2489 or MetaCyc_GI4W_1282_MONOMER or MetaCyc_GI4W_2126_MONOMER or MetaCyc_GI4W_2127_MONOMER or MetaCyc_GI4W_2525_MONOMER or MetaCyc_GI4W_2526_MONOMER

17. (S)-2-Aceto-2-hydroxybutanoate:NADP+ oxidoreductase (isomerizing) (MNXR15893_i), EC 1.1.1.86, 5.4.99.3
   (S)-2-hydroxy-2-ethyl-3-oxobutanoate <-> (R)-3-hydroxy-3-methyl-2-oxopentanoate  (intracellular)
   Genes: VC0395_A2550

18. pyruvate:pyruvate acetaldehydetransferase (decarboxylating) (MNXR392_i), EC 2.2.1.6, 4.1.3.18
   H(+) + 2 pyruvate <-> CO(2) + 2-acetyllactate  (intracellular)
   Genes: VC0395_A1192 or VC0395_A2058 or VC0395_A2059 or VC0395_A2488 or VC0395_A2489 or MetaCyc_GI4W_1282_MONOMER or MetaCyc_GI4W_2126_MONOMER or MetaCyc_GI4W_2127_MONOMER or MetaCyc_GI4W_2525_MONOMER or MetaCyc_GI4W_2526_MONOMER

19. 2-Acetolactate methylmutase (MNXR6714_i), EC 1.1.1.86, 5.4.99.3
   3-hydroxy-3-methyl-2-oxobutanoate <-> 2-acetyllactate  (intracellular)
   Genes: VC0395_A2550

20. R01652 (MNXR3962_i), EC 1.1.1.85
   H(+) + (2S)-2-isopropyl-3-oxosuccinate(2-) <-> CO(2) + 4-methyl-2-oxopentanoate  (intracellular)
   Genes: VC0395_A2066

21. L-Valine:NAD+ oxidoreductase(deaminating) (MNXR14818_i), EC 1.4.1.23, 1.4.1.9
   H(+) + NADH(2-) + NH4(+) + 3-methyl-2-oxobutanoate <-> L-valine zwitterion + H2O + NAD(+)  (intracellular)
   Genes: VC0395_A1563 or VC0395_A2490 or VC0395_A2500

22. L-Isoleucine:NAD+ oxidoreductase(deaminating) (MNXR14982_i), EC 1.4.1.9
   H2O + L-isoleucine zwitterion + NAD(+) <-> H(+) + NADH(2-) + NH4(+) + (S)-3-methyl-2-oxovalerate  (intracellular)
   Genes: VC0395_A2490

23. L-threonine ammonia-lyase (2-oxobutanoate-forming) (MNXR5058_i), EC 4.3.1.19
   NH4(+) + 2-oxobutanoate <-> L-threonine zwitterion  (intracellular)
   Genes: VC0395_A2492 or MetaCyc_GI4W_2529_MONOMER

24. (R)-2-Methylmalate hydro-lyase (MNXR7636_i), EC 4.2.1.35
   H2O + citraconate(2-) <-> D-citramalate(2-)  (intracellular)
   Genes: VC0395_A2067 or VC0395_A2068

Genes: VC0395_A2492, MetaCyc_GI4W_2529_MONOMER, VC0395_A2490, VC0395_A1563, VC0395_A2500, MetaCyc_GI4W_2527_MONOMER, VC0395_A2067, VC0395_A2068, VC0395_A2066, VC0395_A2550, MetaCyc_GI4W_2135_MONOMER, MetaCyc_GI4W_2136_MONOMER, MetaCyc_GI4W_2134_MONOMER, VC0395_A2065, MetaCyc_GI4W_2133_MONOMER, MetaCyc_GI4W_2537_MONOMER, VC0395_A2491, MetaCyc_GI4W_2528_MONOMER, VC0395_A1192, VC0395_A2058, VC0395_A2059, VC0395_A2488, VC0395_A2489, MetaCyc_GI4W_1282_MONOMER, MetaCyc_GI4W_2126_MONOMER, MetaCyc_GI4W_2127_MONOMER, MetaCyc_GI4W_2525_MONOMER, MetaCyc_GI4W_2526_MONOMER